# Folate transport and metabolism - Rhodococcus sp. RCBS9
KEGG pathway rhrc04981
Organism: Rhodococcus sp. RCBS9 (Prokaryotes > Bacteria > Actinomycetota > Rhodococcus)
The steps and any description are KEGG's general ones. This genome's genes are matched to them by orthology.
Only part of this genome's gene assignments is listed here.
Class: Organismal Systems > Digestive system

[Genes]
  metH (P0M12_27645): 5-methyltetrahydrofolate--homocysteine methyltransferase [K00548; EC 2.1.1.13]
